Aminoacyl-tRNA biosynthesis - Bacillus cereus Q1
KEGG pathway bcq00970
Organism: Bacillus cereus Q1 (Prokaryotes > Bacteria > Bacilli > Bacillus)
Projected from a reference pathway through KEGG orthologs, so not all of it need apply to this organism.
Class: Genetic Information Processing > Translation

## Reactions
* L-Asparaginyl-tRNA(Asn) => L-Aspartyl-tRNA(Asn). L-Asparaginyl-tRNA(Asn) + L-Glutamate + Orthophosphate + ADP <=> L-Aspartyl-tRNA(Asn) + L-Glutamine + ATP + H2O (R04212, EC 6.3.5.6). Catalysed by aspartyl-tRNA(Asn)/glutamyl-tRNA(Gln) amidotransferase subunit A: gatA (BCQ_0371); aspartyl-tRNA(Asn)/glutamyl-tRNA(Gln) amidotransferase subunit B: gatB (BCQ_0372); aspartyl-tRNA(Asn)/glutamyl-tRNA(Gln) amidotransferase subunit C: gatC (BCQ_0370).
* L-Glutamate => L-Glutamyl-tRNA(Gln). ATP + L-Glutamate + tRNA(Gln) <=> AMP + Diphosphate + L-Glutamyl-tRNA(Gln) (R03651, EC 6.1.1.24). Catalysed by nondiscriminating glutamyl-tRNA synthetase: gltX (BCQ_0101).
* Glutaminyl-tRNA => L-Glutamyl-tRNA(Gln). Glutaminyl-tRNA + L-Glutamate + Orthophosphate + ADP <=> L-Glutamyl-tRNA(Gln) + L-Glutamine + ATP + H2O (R03905, EC 6.3.5.7). Catalysed by aspartyl-tRNA(Asn)/glutamyl-tRNA(Gln) amidotransferase subunit A: gatA; aspartyl-tRNA(Asn)/glutamyl-tRNA(Gln) amidotransferase subunit B: gatB; aspartyl-tRNA(Asn)/glutamyl-tRNA(Gln) amidotransferase subunit C: gatC.
* L-Glutamate => L-Glutamyl-tRNA(Glu). tRNA(Glu) + L-Glutamate + ATP <=> L-Glutamyl-tRNA(Glu) + Diphosphate + AMP (R05578, EC 6.1.1.24). Catalysed by nondiscriminating glutamyl-tRNA synthetase: gltX.

## Other genes on the map
* BCQ_0009: tRNA-Ala [K14218]
* BCQ_0177: tRNA-Ala [K14218]
* BCQ_0802: tRNA-Ala [K14218]
* BCQ_1346: tRNA-Ala [K14218]
* BCQ_4703: tRNA-Ala [K14218]
* BCQ_0281: tRNA-Arg [K14219]
* BCQ_0800: tRNA-Arg [K14219]
* BCQ_4705: tRNA-Arg [K14219]
* BCQ_4964: tRNA-Arg [K14219]
* BCQ_0169: tRNA-Asn [K14220]
* BCQ_0273: tRNA-Asn [K14220]
* BCQ_0572: tRNA-Asn [K14220]
* BCQ_0811: tRNA-Asn [K14220]
* BCQ_4692: tRNA-Asn [K14220]
* BCQ_0277: tRNA-Asp [K14221]
* BCQ_0289: tRNA-Asp [K14221]
* BCQ_0577: tRNA-Asp [K14221]
* BCQ_0806: tRNA-Asp [K14221]
* BCQ_4698: tRNA-Asp [K14221]
* BCQ_5314: tRNA-Asp [K14221]
* BCQ_0585: tRNA-Cys [K14222]
* BCQ_0174: tRNA-Gln [K14223]
* BCQ_0278: tRNA-Gln [K14223]
* BCQ_0583: tRNA-Gln [K14223]
* BCQ_0795: tRNA-Gln [K14223]
* BCQ_0070: tRNA-Glu [K14224]
* BCQ_0171: tRNA-Glu [K14224]
* BCQ_0275: tRNA-Glu [K14224]
* BCQ_0574: tRNA-Glu [K14224]
* BCQ_0812: tRNA-Glu [K14224]
* BCQ_4690: tRNA-Glu [K14224]
* BCQ_5315: tRNA-Glu [K14224]
* BCQ_0176: tRNA-Gly [K14225]
* BCQ_0283: tRNA-Gly [K14225]
* BCQ_0584: tRNA-Gly [K14225]
* BCQ_0609: tRNA-Gly [K14225]
* BCQ_0798: tRNA-Gly [K14225]
* BCQ_4282: tRNA-Gly [K14225]
* BCQ_4694: tRNA-Gly [K14225]
* BCQ_4707: tRNA-Gly [K14225]
* BCQ_0582: tRNA-His [K14226]
* BCQ_4709: tRNA-His [K14226]
* BCQ_0008: tRNA-Ile [K14227]
* BCQ_0810: tRNA-Ile [K14227]
* BCQ_4693: tRNA-Ile [K14227]
* BCQ_0280: tRNA-Leu [K14228]
* BCQ_0586: tRNA-Leu [K14228]
* BCQ_0797: tRNA-Leu [K14228]
* BCQ_0799: tRNA-Leu [K14228]
* BCQ_4706: tRNA-Leu [K14228]
* BCQ_4708: tRNA-Leu [K14228]
* BCQ_0175: tRNA-Lys [K14229]
* BCQ_0279: tRNA-Lys [K14229]
* BCQ_0796: tRNA-Lys [K14229]
* BCQ_4695: tRNA-Lys [K14229]
* BCQ_5316: tRNA-Lys [K14229]
* BCQ_0069: tRNA-Met [K14230]
* BCQ_0288: tRNA-Met [K14230]
* BCQ_0576: tRNA-Met [K14230]
* BCQ_0805: tRNA-Met [K14230]
* BCQ_4061: tRNA-Met [K14230]
* BCQ_4699: tRNA-Met [K14230]
* BCQ_4701: tRNA-Met [K14230]
* BCQ_4702: tRNA-Met [K14230]
* BCQ_0578: tRNA-Phe [K14231]
* BCQ_0807: tRNA-Phe [K14231]
* BCQ_4697: tRNA-Phe [K14231]
* BCQ_5313: tRNA-Phe [K14231]
* BCQ_0282: tRNA-Pro [K14232]
* BCQ_0801: tRNA-Pro [K14232]
* BCQ_4704: tRNA-Pro [K14232]
* BCQ_0019: tRNA-Ser [K14233]
* BCQ_0274: tRNA-Ser [K14233]
* BCQ_0573: tRNA-Ser [K14233]
* BCQ_0803: tRNA-Ser [K14233]
* BCQ_0804: tRNA-Ser [K14233]
* BCQ_4691: tRNA-Ser [K14233]
* BCQ_4700: tRNA-Ser [K14233]
* BCQ_0170: tRNA-Thr [K14234]
* BCQ_0579: tRNA-Thr [K14234]
* BCQ_0808: tRNA-Thr [K14234]
* BCQ_4696: tRNA-Thr [K14234]
* BCQ_4710: tRNA-Thr [K14234]
* BCQ_0581: tRNA-Trp [K14235]
* BCQ_0809: tRNA-Trp [K14235]
* BCQ_0173: tRNA-Tyr [K14236]
* BCQ_0580: tRNA-Tyr [K14236]
* BCQ_0794: tRNA-Tyr [K14236]
* BCQ_0172: tRNA-Val [K14237]
* BCQ_0276: tRNA-Val [K14237]
* BCQ_0575: tRNA-Val [K14237]
* BCQ_0793: tRNA-Val [K14237]
* BCQ_1333: tRNA-Val [K14237]
* BCQ_4711: tRNA-Val [K14237]
